Transport in an organism or community that the file does not name (part 3 of 3)
Subsystem of Pseudomonas_E_qingdaonensis_S29_bc29__testmultiplegenomes.RAST.fbamodel (TheMEMOLab/SalmonMicrobialGenomeAtlas_SMGA), a genome-scale metabolic model of an organism or community that the file does not name. It holds 177 reactions and 294 genes.
The model file names no subsystems; reactions are grouped by the subsystem or pathway that their identifiers have in BiGG, VMH, KEGG or MetaCyc, so a group may be only a fragment of its pathway.

121. MOPS transport via ABC system (rxn05620_c0)
   H2O [cytosol_0] + ATP [cytosol_0] + MOPS [extracellular_0] -> ADP [cytosol_0] + Phosphate [cytosol_0] + H+ [cytosol_0] + MOPS [cytosol_0]
   Genes: (Pseudomonas_E_qingdaonensis_S29_bc29__testmultiplegenomes.RAST.CDS.6150 or Pseudomonas_E_qingdaonensis_S29_bc29__testmultiplegenomes.RAST.CDS.5627) and (Pseudomonas_E_qingdaonensis_S29_bc29__testmultiplegenomes.RAST.CDS.1343 or Pseudomonas_E_qingdaonensis_S29_bc29__testmultiplegenomes.RAST.CDS.6151)

122. monosaccharide transporting ATPase (rxn05160_c0), EC 3.6.3.17
   H2O [cytosol_0] + ATP [cytosol_0] + D-Ribose [extracellular_0] -> ADP [cytosol_0] + Phosphate [cytosol_0] + H+ [cytosol_0] + D-Ribose [cytosol_0]
   Genes: Pseudomonas_E_qingdaonensis_S29_bc29__testmultiplegenomes.RAST.CDS.742 or Pseudomonas_E_qingdaonensis_S29_bc29__testmultiplegenomes.RAST.CDS.737 or Pseudomonas_E_qingdaonensis_S29_bc29__testmultiplegenomes.RAST.CDS.745 or (Pseudomonas_E_qingdaonensis_S29_bc29__testmultiplegenomes.RAST.CDS.738 or Pseudomonas_E_qingdaonensis_S29_bc29__testmultiplegenomes.RAST.CDS.739)

123. sulfoacetate transport via ABC system (rxn05656_c0)
   H2O [cytosol_0] + ATP [cytosol_0] + Sulfoacetate [extracellular_0] -> ADP [cytosol_0] + Phosphate [cytosol_0] + H+ [cytosol_0] + Sulfoacetate [cytosol_0]
   Genes: Pseudomonas_E_qingdaonensis_S29_bc29__testmultiplegenomes.RAST.CDS.4514 or ((Pseudomonas_E_qingdaonensis_S29_bc29__testmultiplegenomes.RAST.CDS.1343 or Pseudomonas_E_qingdaonensis_S29_bc29__testmultiplegenomes.RAST.CDS.6151) and (Pseudomonas_E_qingdaonensis_S29_bc29__testmultiplegenomes.RAST.CDS.5627 or Pseudomonas_E_qingdaonensis_S29_bc29__testmultiplegenomes.RAST.CDS.6150)) or Pseudomonas_E_qingdaonensis_S29_bc29__testmultiplegenomes.RAST.CDS.4510 or (Pseudomonas_E_qingdaonensis_S29_bc29__testmultiplegenomes.RAST.CDS.4508 or Pseudomonas_E_qingdaonensis_S29_bc29__testmultiplegenomes.RAST.CDS.4509)

124. Dipeptide transport via ABC system (gly-pro-L) (rxn05538_c0), EC 3.A.1.5.-
   H2O [cytosol_0] + ATP [cytosol_0] + gly-pro-L [extracellular_0] -> ADP [cytosol_0] + Phosphate [cytosol_0] + H+ [cytosol_0] + gly-pro-L [cytosol_0]
   Genes: Pseudomonas_E_qingdaonensis_S29_bc29__testmultiplegenomes.RAST.CDS.1684

125. cytochrome-c oxidase (H+/e- = 2) (rxn10043_c0), EC 1.9.3.1
   0.5 O2 [cytosol_0] + 6 H+ [cytosol_0] + 2 Cytochrome c2+ [cytosol_0] -> H2O [cytosol_0] + 4 H+ [extracellular_0] + 2 Cytochrome c3+ [cytosol_0]
   Genes: Pseudomonas_E_qingdaonensis_S29_bc29__testmultiplegenomes.RAST.CDS.4688 and Pseudomonas_E_qingdaonensis_S29_bc29__testmultiplegenomes.RAST.CDS.4689 and Pseudomonas_E_qingdaonensis_S29_bc29__testmultiplegenomes.RAST.CDS.4686

126. thiosulfate transport via ABC system (rxn05176_c0), EC 3.6.3.25, 7.3.2.d
   H2O [cytosol_0] + ATP [cytosol_0] + H2S2O3 [extracellular_0] -> ADP [cytosol_0] + Phosphate [cytosol_0] + H+ [cytosol_0] + H2S2O3 [cytosol_0]
   Genes: Pseudomonas_E_qingdaonensis_S29_bc29__testmultiplegenomes.RAST.CDS.4559 or (Pseudomonas_E_qingdaonensis_S29_bc29__testmultiplegenomes.RAST.CDS.2767 or Pseudomonas_E_qingdaonensis_S29_bc29__testmultiplegenomes.RAST.CDS.2766 or Pseudomonas_E_qingdaonensis_S29_bc29__testmultiplegenomes.RAST.CDS.4562)

127. Gly-Leu ABC transporters (rxn12849_c0), EC 3.A.1.5.-
   H2O [cytosol_0] + ATP [cytosol_0] + Gly-Leu [extracellular_0] -> ADP [cytosol_0] + Phosphate [cytosol_0] + H+ [cytosol_0] + Gly-Leu [cytosol_0]
   Genes: Pseudomonas_E_qingdaonensis_S29_bc29__testmultiplegenomes.RAST.CDS.1684

128. TYRt6 (rxn05301_c0), EC 2.A.3.1.-
   H+ [extracellular_0] + L-Tyrosine [extracellular_0] <-> H+ [cytosol_0] + L-Tyrosine [cytosol_0]
   Genes: Pseudomonas_E_qingdaonensis_S29_bc29__testmultiplegenomes.RAST.CDS.2942 or Pseudomonas_E_qingdaonensis_S29_bc29__testmultiplegenomes.RAST.CDS.3561

129. nonpolar amino acid transporting ATPase (rxn05179_c0), EC 3.6.3.22
   H2O [cytosol_0] + ATP [cytosol_0] + L-Isoleucine [extracellular_0] -> ADP [cytosol_0] + Phosphate [cytosol_0] + H+ [cytosol_0] + L-Isoleucine [cytosol_0]
   Genes: (Pseudomonas_E_qingdaonensis_S29_bc29__testmultiplegenomes.RAST.CDS.2130 or Pseudomonas_E_qingdaonensis_S29_bc29__testmultiplegenomes.RAST.CDS.82) or (Pseudomonas_E_qingdaonensis_S29_bc29__testmultiplegenomes.RAST.CDS.2129 or Pseudomonas_E_qingdaonensis_S29_bc29__testmultiplegenomes.RAST.CDS.81) or (Pseudomonas_E_qingdaonensis_S29_bc29__testmultiplegenomes.RAST.CDS.85 or Pseudomonas_E_qingdaonensis_S29_bc29__testmultiplegenomes.RAST.CDS.84) or (Pseudomonas_E_qingdaonensis_S29_bc29__testmultiplegenomes.RAST.CDS.1052 or Pseudomonas_E_qingdaonensis_S29_bc29__testmultiplegenomes.RAST.CDS.1051) or (Pseudomonas_E_qingdaonensis_S29_bc29__testmultiplegenomes.RAST.CDS.2131 or Pseudomonas_E_qingdaonensis_S29_bc29__testmultiplegenomes.RAST.CDS.83) or (Pseudomonas_E_qingdaonensis_S29_bc29__testmultiplegenomes.RAST.CDS.79 or Pseudomonas_E_qingdaonensis_S29_bc29__testmultiplegenomes.RAST.CDS.80 or Pseudomonas_E_qingdaonensis_S29_bc29__testmultiplegenomes.RAST.CDS.2128)

130. choline transport via proton symport (periplasm) (rxn08213_c0)
   H+ [extracellular_0] + Choline [extracellular_0] <-> H+ [cytosol_0] + Choline [cytosol_0]
   Genes: (Pseudomonas_E_qingdaonensis_S29_bc29__testmultiplegenomes.RAST.CDS.642 or Pseudomonas_E_qingdaonensis_S29_bc29__testmultiplegenomes.RAST.CDS.4524 or Pseudomonas_E_qingdaonensis_S29_bc29__testmultiplegenomes.RAST.CDS.5298 or Pseudomonas_E_qingdaonensis_S29_bc29__testmultiplegenomes.RAST.CDS.5299) or (Pseudomonas_E_qingdaonensis_S29_bc29__testmultiplegenomes.RAST.CDS.2302 or Pseudomonas_E_qingdaonensis_S29_bc29__testmultiplegenomes.RAST.CDS.1995)

131. Dipeptide transport via ABC system (gly-glu) (rxn05534_c0)
   H2O [cytosol_0] + ATP [cytosol_0] + gly-glu-L [extracellular_0] -> ADP [cytosol_0] + Phosphate [cytosol_0] + H+ [cytosol_0] + gly-glu-L [cytosol_0]
   Genes: Pseudomonas_E_qingdaonensis_S29_bc29__testmultiplegenomes.RAST.CDS.1684

132. L-valine transport in via proton symport (rxn05669_c0)
   H+ [extracellular_0] + L-Valine [extracellular_0] <-> H+ [cytosol_0] + L-Valine [cytosol_0]
   Genes: Pseudomonas_E_qingdaonensis_S29_bc29__testmultiplegenomes.RAST.CDS.1497

133. methanesulfonate transport via ABC system (rxn05621_c0)
   H2O [cytosol_0] + ATP [cytosol_0] + methanesulfonate [extracellular_0] -> ADP [cytosol_0] + Phosphate [cytosol_0] + H+ [cytosol_0] + methanesulfonate [cytosol_0]
   Genes: Pseudomonas_E_qingdaonensis_S29_bc29__testmultiplegenomes.RAST.CDS.4514 or ((Pseudomonas_E_qingdaonensis_S29_bc29__testmultiplegenomes.RAST.CDS.1343 or Pseudomonas_E_qingdaonensis_S29_bc29__testmultiplegenomes.RAST.CDS.6151) and (Pseudomonas_E_qingdaonensis_S29_bc29__testmultiplegenomes.RAST.CDS.5627 or Pseudomonas_E_qingdaonensis_S29_bc29__testmultiplegenomes.RAST.CDS.6150)) or Pseudomonas_E_qingdaonensis_S29_bc29__testmultiplegenomes.RAST.CDS.4510 or (Pseudomonas_E_qingdaonensis_S29_bc29__testmultiplegenomes.RAST.CDS.4509 or Pseudomonas_E_qingdaonensis_S29_bc29__testmultiplegenomes.RAST.CDS.4508)

134. oligopeptide transporting ATPase (rxn05540_c0), EC 3.6.3.23, 3.A.1.5.-
   H2O [cytosol_0] + ATP [cytosol_0] + Ala-Gln [extracellular_0] -> ADP [cytosol_0] + Phosphate [cytosol_0] + H+ [cytosol_0] + Ala-Gln [cytosol_0]
   Genes: Pseudomonas_E_qingdaonensis_S29_bc29__testmultiplegenomes.RAST.CDS.1684

135. Uracil permease (rxn05197_c0), EC 2.A.40.-.-
   H+ [extracellular_0] + Uracil [extracellular_0] <-> H+ [cytosol_0] + Uracil [cytosol_0]
   Genes: (Pseudomonas_E_qingdaonensis_S29_bc29__testmultiplegenomes.RAST.CDS.2034 or Pseudomonas_E_qingdaonensis_S29_bc29__testmultiplegenomes.RAST.CDS.5334) or Pseudomonas_E_qingdaonensis_S29_bc29__testmultiplegenomes.RAST.CDS.964 or (Pseudomonas_E_qingdaonensis_S29_bc29__testmultiplegenomes.RAST.CDS.3807 or Pseudomonas_E_qingdaonensis_S29_bc29__testmultiplegenomes.RAST.CDS.3808) or (Pseudomonas_E_qingdaonensis_S29_bc29__testmultiplegenomes.RAST.CDS.3808 or Pseudomonas_E_qingdaonensis_S29_bc29__testmultiplegenomes.RAST.CDS.3807)

136. Dipeptide transport via ABC system (met-ala) (rxn05536_c0), EC 3.A.1.5.-
   H2O [cytosol_0] + ATP [cytosol_0] + met-L-ala-L [extracellular_0] -> ADP [cytosol_0] + Phosphate [cytosol_0] + H+ [cytosol_0] + met-L-ala-L [cytosol_0]
   Genes: Pseudomonas_E_qingdaonensis_S29_bc29__testmultiplegenomes.RAST.CDS.1684

137. nonpolar amino acid transporting ATPase (rxn05168_c0), EC 3.6.3.22
   H2O [cytosol_0] + ATP [cytosol_0] + L-Valine [extracellular_0] -> ADP [cytosol_0] + Phosphate [cytosol_0] + H+ [cytosol_0] + L-Valine [cytosol_0]
   Genes: (Pseudomonas_E_qingdaonensis_S29_bc29__testmultiplegenomes.RAST.CDS.2130 or Pseudomonas_E_qingdaonensis_S29_bc29__testmultiplegenomes.RAST.CDS.82) or (Pseudomonas_E_qingdaonensis_S29_bc29__testmultiplegenomes.RAST.CDS.2129 or Pseudomonas_E_qingdaonensis_S29_bc29__testmultiplegenomes.RAST.CDS.81) or (Pseudomonas_E_qingdaonensis_S29_bc29__testmultiplegenomes.RAST.CDS.85 or Pseudomonas_E_qingdaonensis_S29_bc29__testmultiplegenomes.RAST.CDS.84) or (Pseudomonas_E_qingdaonensis_S29_bc29__testmultiplegenomes.RAST.CDS.1052 or Pseudomonas_E_qingdaonensis_S29_bc29__testmultiplegenomes.RAST.CDS.1051) or (Pseudomonas_E_qingdaonensis_S29_bc29__testmultiplegenomes.RAST.CDS.83 or Pseudomonas_E_qingdaonensis_S29_bc29__testmultiplegenomes.RAST.CDS.2131) or (Pseudomonas_E_qingdaonensis_S29_bc29__testmultiplegenomes.RAST.CDS.80 or Pseudomonas_E_qingdaonensis_S29_bc29__testmultiplegenomes.RAST.CDS.2128 or Pseudomonas_E_qingdaonensis_S29_bc29__testmultiplegenomes.RAST.CDS.79)

138. Dipeptide transport via ABC system (gly-asn) (rxn05546_c0), EC 3.A.1.5.-
   H2O [cytosol_0] + ATP [cytosol_0] + gly-asn-L [extracellular_0] -> ADP [cytosol_0] + Phosphate [cytosol_0] + H+ [cytosol_0] + gly-asn-L [cytosol_0]
   Genes: Pseudomonas_E_qingdaonensis_S29_bc29__testmultiplegenomes.RAST.CDS.1684

139. Octadecanoate transport via proton symport (rxn10161_c0)
   H+ [extracellular_0] + ocdca [extracellular_0] <-> H+ [cytosol_0] + ocdca [cytosol_0]
   Genes: Pseudomonas_E_qingdaonensis_S29_bc29__testmultiplegenomes.RAST.CDS.188 or Pseudomonas_E_qingdaonensis_S29_bc29__testmultiplegenomes.RAST.CDS.6845 or Pseudomonas_E_qingdaonensis_S29_bc29__testmultiplegenomes.RAST.CDS.187

140. Methanol diffusion (rxn10570_c0)
   Methanol [extracellular_0] <-> Methanol [cytosol_0]
   Genes: unknown gene

141. Potassium uptake (rxn05206_c0), EC 1.A.1.-.-
   K+ [cytosol_0] -> K+ [extracellular_0]
   Genes: Pseudomonas_E_qingdaonensis_S29_bc29__testmultiplegenomes.RAST.CDS.2769 or Pseudomonas_E_qingdaonensis_S29_bc29__testmultiplegenomes.RAST.CDS.238

142. oligopeptide transporting ATPase (rxn05543_c0), EC 3.6.3.23, 3.A.1.5.-
   H2O [cytosol_0] + ATP [cytosol_0] + Ala-His [extracellular_0] -> ADP [cytosol_0] + Phosphate [cytosol_0] + H+ [cytosol_0] + Ala-His [cytosol_0]
   Genes: Pseudomonas_E_qingdaonensis_S29_bc29__testmultiplegenomes.RAST.CDS.1684

143. PHEt6 (rxn05306_c0), EC 2.A.3.1.-
   L-Phenylalanine [extracellular_0] + H+ [extracellular_0] <-> L-Phenylalanine [cytosol_0] + H+ [cytosol_0]
   Genes: Pseudomonas_E_qingdaonensis_S29_bc29__testmultiplegenomes.RAST.CDS.2942 or Pseudomonas_E_qingdaonensis_S29_bc29__testmultiplegenomes.RAST.CDS.3561

144. Maltose permease MAL31 (rxn05605_c0), EC 2.A.56.-.-
   H+ [extracellular_0] + L-Malate [extracellular_0] <-> H+ [cytosol_0] + L-Malate [cytosol_0]
   Genes: Pseudomonas_E_qingdaonensis_S29_bc29__testmultiplegenomes.RAST.CDS.668

145. D-Glucose-ABC transport (rxn05147_c0), EC 7.5.2.-
   H2O [cytosol_0] + ATP [cytosol_0] + D-Glucose [extracellular_0] -> ADP [cytosol_0] + Phosphate [cytosol_0] + D-Glucose [cytosol_0] + H+ [cytosol_0]
   Genes: Pseudomonas_E_qingdaonensis_S29_bc29__testmultiplegenomes.RAST.CDS.3466

146. Glucose dehydrogenase (ubiquinone-8 as acceptor) (periplasm) (rxn08608_c0)
   H2O [cytosol_0] + D-Glucose [cytosol_0] + Ubiquinone-8 [extracellular_0] -> H+ [cytosol_0] + GLCN [cytosol_0] + Ubiquinol-8 [extracellular_0]
   Genes: Pseudomonas_E_qingdaonensis_S29_bc29__testmultiplegenomes.RAST.CDS.2373 or (Pseudomonas_E_qingdaonensis_S29_bc29__testmultiplegenomes.RAST.CDS.6257 or Pseudomonas_E_qingdaonensis_S29_bc29__testmultiplegenomes.RAST.CDS.868)

147. adenine transport in via proton symport (rxn05491_c0)
   H+ [extracellular_0] + Adenine [extracellular_0] <-> H+ [cytosol_0] + Adenine [cytosol_0]
   Genes: Pseudomonas_E_qingdaonensis_S29_bc29__testmultiplegenomes.RAST.CDS.332

148. L-cystine transport via ABC system (rxn10415_c0), EC 3.A.1.3.-
   H2O [cytosol_0] + ATP [cytosol_0] + L-Cystine [extracellular_0] <-> ADP [cytosol_0] + Phosphate [cytosol_0] + H+ [cytosol_0] + L-Cystine [cytosol_0]
   Genes: Pseudomonas_E_qingdaonensis_S29_bc29__testmultiplegenomes.RAST.CDS.4528 or Pseudomonas_E_qingdaonensis_S29_bc29__testmultiplegenomes.RAST.CDS.4527 or Pseudomonas_E_qingdaonensis_S29_bc29__testmultiplegenomes.RAST.CDS.4529

149. D-alanyl-D-alanine (DalaDala) transport via ABC system (periplasm) (rxn08098_c0), EC 3.6.3.23
   H2O [cytosol_0] + ATP [cytosol_0] + Ala-Ala [extracellular_0] -> ADP [cytosol_0] + Phosphate [cytosol_0] + H+ [cytosol_0] + Ala-Ala [cytosol_0]
   Genes: Pseudomonas_E_qingdaonensis_S29_bc29__testmultiplegenomes.RAST.CDS.3573 or Pseudomonas_E_qingdaonensis_S29_bc29__testmultiplegenomes.RAST.CDS.3575 or (Pseudomonas_E_qingdaonensis_S29_bc29__testmultiplegenomes.RAST.CDS.3571 or Pseudomonas_E_qingdaonensis_S29_bc29__testmultiplegenomes.RAST.CDS.3568 or Pseudomonas_E_qingdaonensis_S29_bc29__testmultiplegenomes.RAST.CDS.3567) or Pseudomonas_E_qingdaonensis_S29_bc29__testmultiplegenomes.RAST.CDS.3572 or Pseudomonas_E_qingdaonensis_S29_bc29__testmultiplegenomes.RAST.CDS.3574

150. THRt2 (rxn05300_c0)
   L-Threonine [extracellular_0] + H+ [extracellular_0] <-> L-Threonine [cytosol_0] + H+ [cytosol_0]
   Genes: unknown gene

151. Pantothenate reversible transport via proton symport (rxn05308_c0)
   H+ [extracellular_0] + PAN [extracellular_0] <-> PAN [cytosol_0] + H+ [cytosol_0]
   Genes: unknown gene

152. Nicotinate transport Plasma membrane (rxn05310_c0)
   Niacin [extracellular_0] <-> Niacin [cytosol_0]
   Genes: unknown gene

153. S adenosylmethionine permease SAM3 (rxn09696_c0)
   S-Adenosyl-L-methionine [extracellular_0] + H+ [extracellular_0] <-> H+ [cytosol_0] + S-Adenosyl-L-methionine [cytosol_0]
   Genes: unknown gene

154. L-cysteine reversible transport via proton symport (rxn09690_c0)
   H+ [extracellular_0] + L-Cysteine [extracellular_0] <-> H+ [cytosol_0] + L-Cysteine [cytosol_0]
   Genes: unknown gene

155. L-glutamine reversible transport via proton symport (rxn09678_c0)
   H+ [extracellular_0] + L-Glutamine [extracellular_0] <-> L-Glutamine [cytosol_0] + H+ [cytosol_0]
   Genes: unknown gene

156. folate transport via proton simport (rxn05255_c0)
   Folate [extracellular_0] + H+ [extracellular_0] <-> H+ [cytosol_0] + Folate [cytosol_0]
   Genes: unknown gene

157. Pyridoxal transport (rxn12666_c0)
   Pyridoxal [extracellular_0] <-> Pyridoxal [cytosol_0]
   Genes: unknown gene

158. L-asparagine transport in via proton symport (rxn05508_c0)
   L-Asparagine [extracellular_0] + H+ [extracellular_0] <-> H+ [cytosol_0] + L-Asparagine [cytosol_0]
   Genes: unknown gene

159. riboflavin transport in via proton symport (rxn05645_c0)
   Riboflavin [extracellular_0] + H+ [extracellular_0] <-> H+ [cytosol_0] + Riboflavin [cytosol_0]
   Genes: unknown gene

160. Biotin uptake (rxn09693_c0)
   BIOT [extracellular_0] + H+ [extracellular_0] <-> H+ [cytosol_0] + BIOT [cytosol_0]
   Genes: unknown gene

161. Chlorideproton antiport (rxn08233_c0)
   2 Cl- [extracellular_0] + H+ [cytosol_0] -> 2 Cl- [cytosol_0] + H+ [extracellular_0]
   Genes: unknown gene

162. Copper transporting ATPase (rxn05528_c0), EC 3.6.3.-, 3.6.3.4, 3.A.3.-.-
   H2O [cytosol_0] + ATP [cytosol_0] + Cu2+ [cytosol_0] -> ADP [cytosol_0] + Phosphate [cytosol_0] + Cu2+ [extracellular_0] + H+ [cytosol_0]
   Genes: Pseudomonas_E_qingdaonensis_S29_bc29__testmultiplegenomes.RAST.CDS.5206 or Pseudomonas_E_qingdaonensis_S29_bc29__testmultiplegenomes.RAST.CDS.4796 or Pseudomonas_E_qingdaonensis_S29_bc29__testmultiplegenomes.RAST.CDS.2688 or Pseudomonas_E_qingdaonensis_S29_bc29__testmultiplegenomes.RAST.CDS.2687 or Pseudomonas_E_qingdaonensis_S29_bc29__testmultiplegenomes.RAST.CDS.4766 or Pseudomonas_E_qingdaonensis_S29_bc29__testmultiplegenomes.RAST.CDS.5205 or Pseudomonas_E_qingdaonensis_S29_bc29__testmultiplegenomes.RAST.CDS.4031 or Pseudomonas_E_qingdaonensis_S29_bc29__testmultiplegenomes.RAST.CDS.4030 or Pseudomonas_E_qingdaonensis_S29_bc29__testmultiplegenomes.RAST.CDS.4767

163. Copper transport via ABC system (rxn10481_c0)
   H2O [cytosol_0] + ATP [cytosol_0] + Cu2+ [extracellular_0] -> ADP [cytosol_0] + Phosphate [cytosol_0] + Cu2+ [cytosol_0] + H+ [cytosol_0]
   Genes: Pseudomonas_E_qingdaonensis_S29_bc29__testmultiplegenomes.RAST.CDS.4030 or Pseudomonas_E_qingdaonensis_S29_bc29__testmultiplegenomes.RAST.CDS.4031 or Pseudomonas_E_qingdaonensis_S29_bc29__testmultiplegenomes.RAST.CDS.4767 or Pseudomonas_E_qingdaonensis_S29_bc29__testmultiplegenomes.RAST.CDS.2688 or Pseudomonas_E_qingdaonensis_S29_bc29__testmultiplegenomes.RAST.CDS.5206 or Pseudomonas_E_qingdaonensis_S29_bc29__testmultiplegenomes.RAST.CDS.4796 or Pseudomonas_E_qingdaonensis_S29_bc29__testmultiplegenomes.RAST.CDS.5205 or Pseudomonas_E_qingdaonensis_S29_bc29__testmultiplegenomes.RAST.CDS.4766 or Pseudomonas_E_qingdaonensis_S29_bc29__testmultiplegenomes.RAST.CDS.2687

164. Na plus Proline L symporter (rxn05221_c0)
   L-Proline [extracellular_0] + Na+ [extracellular_0] <-> L-Proline [cytosol_0] + Na+ [cytosol_0]
   Genes: Pseudomonas_E_qingdaonensis_S29_bc29__testmultiplegenomes.RAST.CDS.4249

165. L-proline transport via diffusion (extracellular to periplasm) (rxn09193_c0)
   L-Proline [cytosol_0] -> L-Proline [extracellular_0]
   Genes: Pseudomonas_E_qingdaonensis_S29_bc29__testmultiplegenomes.RAST.CDS.4953

166. nonpolar amino acid transporting ATPase (rxn05165_c0), EC 3.6.3.22
   H2O [cytosol_0] + ATP [cytosol_0] + L-Proline [extracellular_0] -> ADP [cytosol_0] + Phosphate [cytosol_0] + H+ [cytosol_0] + L-Proline [cytosol_0]
   Genes: Pseudomonas_E_qingdaonensis_S29_bc29__testmultiplegenomes.RAST.CDS.2463 or Pseudomonas_E_qingdaonensis_S29_bc29__testmultiplegenomes.RAST.CDS.2464

167. L-proline transport in via proton symport (rxn05638_c0)
   H+ [cytosol_0] + L-Proline [cytosol_0] -> H+ [extracellular_0] + L-Proline [extracellular_0]
   Genes: Pseudomonas_E_qingdaonensis_S29_bc29__testmultiplegenomes.RAST.CDS.4953

168. zinc transport via ABC system (rxn05150_c0), EC 3.A.1.15.-, 7.2.2.s
   H2O [cytosol_0] + ATP [cytosol_0] + Zn2+ [extracellular_0] -> ADP [cytosol_0] + Phosphate [cytosol_0] + Zn2+ [cytosol_0] + H+ [cytosol_0]
   Genes: Pseudomonas_E_qingdaonensis_S29_bc29__testmultiplegenomes.RAST.CDS.4668 or Pseudomonas_E_qingdaonensis_S29_bc29__testmultiplegenomes.RAST.CDS.4671 or Pseudomonas_E_qingdaonensis_S29_bc29__testmultiplegenomes.RAST.CDS.4670

169. ZN2t4 (rxn05315_c0)
   Zn2+ [cytosol_0] + H+ [extracellular_0] + K+ [extracellular_0] <-> Zn2+ [extracellular_0] + H+ [cytosol_0] + K+ [cytosol_0]
   Genes: Pseudomonas_E_qingdaonensis_S29_bc29__testmultiplegenomes.RAST.CDS.4784

170. spermidine transport via ABC system (rxn05175_c0), EC 3.6.3.31
   H2O [cytosol_0] + ATP [cytosol_0] + Spermidine [extracellular_0] -> ADP [cytosol_0] + Phosphate [cytosol_0] + H+ [cytosol_0] + Spermidine [cytosol_0]
   Genes: ((Pseudomonas_E_qingdaonensis_S29_bc29__testmultiplegenomes.RAST.CDS.5171 or Pseudomonas_E_qingdaonensis_S29_bc29__testmultiplegenomes.RAST.CDS.5172 or Pseudomonas_E_qingdaonensis_S29_bc29__testmultiplegenomes.RAST.CDS.5173) and Pseudomonas_E_qingdaonensis_S29_bc29__testmultiplegenomes.RAST.CDS.5170) or Pseudomonas_E_qingdaonensis_S29_bc29__testmultiplegenomes.RAST.CDS.5468 or (Pseudomonas_E_qingdaonensis_S29_bc29__testmultiplegenomes.RAST.CDS.994 or Pseudomonas_E_qingdaonensis_S29_bc29__testmultiplegenomes.RAST.CDS.1822 or Pseudomonas_E_qingdaonensis_S29_bc29__testmultiplegenomes.RAST.CDS.5746 or Pseudomonas_E_qingdaonensis_S29_bc29__testmultiplegenomes.RAST.CDS.1711 or Pseudomonas_E_qingdaonensis_S29_bc29__testmultiplegenomes.RAST.CDS.5466 or Pseudomonas_E_qingdaonensis_S29_bc29__testmultiplegenomes.RAST.CDS.2271 or Pseudomonas_E_qingdaonensis_S29_bc29__testmultiplegenomes.RAST.CDS.1503 or Pseudomonas_E_qingdaonensis_S29_bc29__testmultiplegenomes.RAST.CDS.993) or Pseudomonas_E_qingdaonensis_S29_bc29__testmultiplegenomes.RAST.CDS.5465 or Pseudomonas_E_qingdaonensis_S29_bc29__testmultiplegenomes.RAST.CDS.5467

171. spermidine transport in via proton antiport (rxn05652_c0)
   H+ [extracellular_0] + Spermidine [cytosol_0] <-> H+ [cytosol_0] + Spermidine [extracellular_0]
   Genes: Pseudomonas_E_qingdaonensis_S29_bc29__testmultiplegenomes.RAST.CDS.4417 or Pseudomonas_E_qingdaonensis_S29_bc29__testmultiplegenomes.RAST.CDS.4416

172. ATP phosphohydrolase polar amino acid importing (rxn05151_c0), EC 3.6.3.21
   H2O [cytosol_0] + ATP [cytosol_0] + L-Lysine [extracellular_0] -> ADP [cytosol_0] + Phosphate [cytosol_0] + L-Lysine [cytosol_0] + H+ [cytosol_0]
   Genes: Pseudomonas_E_qingdaonensis_S29_bc29__testmultiplegenomes.RAST.CDS.36 or (Pseudomonas_E_qingdaonensis_S29_bc29__testmultiplegenomes.RAST.CDS.678 or Pseudomonas_E_qingdaonensis_S29_bc29__testmultiplegenomes.RAST.CDS.2065 or Pseudomonas_E_qingdaonensis_S29_bc29__testmultiplegenomes.RAST.CDS.35) or (Pseudomonas_E_qingdaonensis_S29_bc29__testmultiplegenomes.RAST.CDS.32 or Pseudomonas_E_qingdaonensis_S29_bc29__testmultiplegenomes.RAST.CDS.675 or Pseudomonas_E_qingdaonensis_S29_bc29__testmultiplegenomes.RAST.CDS.4409 or Pseudomonas_E_qingdaonensis_S29_bc29__testmultiplegenomes.RAST.CDS.2067 or Pseudomonas_E_qingdaonensis_S29_bc29__testmultiplegenomes.RAST.CDS.676) or (Pseudomonas_E_qingdaonensis_S29_bc29__testmultiplegenomes.RAST.CDS.677 or Pseudomonas_E_qingdaonensis_S29_bc29__testmultiplegenomes.RAST.CDS.34)

173. L lysine transport out via proton antiport reversible (rxn05305_c0)
   L-Lysine [cytosol_0] + H+ [extracellular_0] <-> L-Lysine [extracellular_0] + H+ [cytosol_0]
   Genes: Pseudomonas_E_qingdaonensis_S29_bc29__testmultiplegenomes.RAST.CDS.1632 or Pseudomonas_E_qingdaonensis_S29_bc29__testmultiplegenomes.RAST.CDS.2462 or Pseudomonas_E_qingdaonensis_S29_bc29__testmultiplegenomes.RAST.CDS.1368 or Pseudomonas_E_qingdaonensis_S29_bc29__testmultiplegenomes.RAST.CDS.4041 or Pseudomonas_E_qingdaonensis_S29_bc29__testmultiplegenomes.RAST.CDS.1631 or Pseudomonas_E_qingdaonensis_S29_bc29__testmultiplegenomes.RAST.CDS.6272 or Pseudomonas_E_qingdaonensis_S29_bc29__testmultiplegenomes.RAST.CDS.1284 or Pseudomonas_E_qingdaonensis_S29_bc29__testmultiplegenomes.RAST.CDS.3026 or Pseudomonas_E_qingdaonensis_S29_bc29__testmultiplegenomes.RAST.CDS.1958

174. Mg2 plus importing ATPase (rxn08924_c0), EC 3.6.3.2, 7.2.2.m
   H2O [cytosol_0] + ATP [cytosol_0] + Mg [extracellular_0] -> ADP [cytosol_0] + Phosphate [cytosol_0] + H+ [cytosol_0] + Mg [cytosol_0]
   Genes: unknown gene

175. magnesium transport in/out via permease (no H+) (rxn05616_c0), EC 1.A.35.-.-
   Mg [cytosol_0] <-> Mg [extracellular_0]
   Genes: Pseudomonas_E_qingdaonensis_S29_bc29__testmultiplegenomes.RAST.CDS.532 or Pseudomonas_E_qingdaonensis_S29_bc29__testmultiplegenomes.RAST.CDS.352 or Pseudomonas_E_qingdaonensis_S29_bc29__testmultiplegenomes.RAST.CDS.354 or Pseudomonas_E_qingdaonensis_S29_bc29__testmultiplegenomes.RAST.CDS.353

176. Cobalt-ABC transport (rxn05166_c0)
   H2O [cytosol_0] + ATP [cytosol_0] + Co2+ [extracellular_0] -> ADP [cytosol_0] + Phosphate [cytosol_0] + H+ [cytosol_0] + Co2+ [cytosol_0]
   Genes: Pseudomonas_E_qingdaonensis_S29_bc29__testmultiplegenomes.RAST.CDS.826 or Pseudomonas_E_qingdaonensis_S29_bc29__testmultiplegenomes.RAST.CDS.825 or Pseudomonas_E_qingdaonensis_S29_bc29__testmultiplegenomes.RAST.CDS.827

177. cobalt (Co+2) transport via diffusion (extracellular to periplasm) (rxn08241_c0)
   Co2+ [cytosol_0] <-> Co2+ [extracellular_0]
   Genes: Pseudomonas_E_qingdaonensis_S29_bc29__testmultiplegenomes.RAST.CDS.532 or Pseudomonas_E_qingdaonensis_S29_bc29__testmultiplegenomes.RAST.CDS.354 or Pseudomonas_E_qingdaonensis_S29_bc29__testmultiplegenomes.RAST.CDS.353 or Pseudomonas_E_qingdaonensis_S29_bc29__testmultiplegenomes.RAST.CDS.352